Tryptophan metabolism in Staphylococcus aureus M1510
Subsystem of AGORA2 Staphylococcus aureus M1510, a genome-scale metabolic model of Staphylococcus aureus M1510, version 2.01. It holds 9 reactions and 14 genes.

1. Acetyl Coenzyme A C-Acetyltransferase (ACACT1r), EC 2.3.1.9
   2 Acetyl-CoA <-> Acetoacetyl-CoA + Coenzyme A  (cytosol)
   Genes: (WWS_RS06680 or WWS_RS05635 or WWS_RS05045) or (WWS_RS06680 or WWS_RS05635)
   Rhea 21039; KEGG R00238; MetaNetX MNXR95194

2. anthranilate synthase (ANS), EC 4.1.3.27
   chorismate + L-glutamine -> anthranilate + L-glutamate + proton + Pyruvate  (cytosol)
   Genes: 1169277.3.1294_1.peg or 1169277.3.1295_2.peg
   MetaNetX MNXR32743

3. anthranilate phosphoribosyltransferase (ANPRT), EC 2.4.2.18
   anthranilate + 5-Phospho-alpha-D-ribose 1-diphosphate -> Diphosphate + N-(5-Phospho-D-ribosyl)anthranilate  (cytosol)
   Genes: 1169277.3.1296_5.peg
   MetaNetX MNXR68365

4. phosphoribosylanthranilate isomerase (PRAI), EC 5.3.1.24
   N-(5-Phospho-D-ribosyl)anthranilate <-> 1-(2-Carboxyphenylamino)-1-deoxy-D-ribulose 5-phosphate  (cytosol)
   Genes: 1169277.3.1298_6.peg
   MetaNetX MNXR4422

5. indole-3-glycerol-phosphate synthase (IGPS), EC 4.1.1.48
   1-(2-Carboxyphenylamino)-1-deoxy-D-ribulose 5-phosphate + proton -> C-(3-Indolyl)-glycerol 3-phosphate + Carbon dioxide + Water  (cytosol)
   Genes: 1169277.3.1297_9.peg
   MetaNetX MNXR3091

6. tryptophan synthase (indoleglycerol phosphate) (TRPS1), EC 4.2.1.20
   C-(3-Indolyl)-glycerol 3-phosphate + L-serine -> Glyceraldehyde 3-phosphate + Water + L-tryptophan  (cytosol)
   Genes: 1169277.3.1299_11.peg or 1169277.3.1300_10.peg
   MetaNetX MNXR7565

7. (1S,2R)-1-C-(indol-3-yl)glycerol 3-phosphate (TRPS3r), EC 4.2.1.20
   C-(3-Indolyl)-glycerol 3-phosphate <-> Glyceraldehyde 3-phosphate + Indole  (cytosol)
   Genes: WWS_RS10645 and WWS_RS10650
   MetaNetX MNXR9546

8. tryptophan synthase (indole) (TRPS2), EC 4.2.1.122, 4.2.1.20
   Indole + L-serine -> Water + L-tryptophan  (cytosol)
   Genes: WWS_RS10650 and WWS_RS10645

9. anthranilate synthase 2 (ANS2), EC 4.1.3.27
   chorismate + Ammonium -> anthranilate + Water + proton + Pyruvate  (cytosol)
   Genes: WWS_RS10620 and WWS_RS10625
   MetaNetX MNXR81688